Tyrosine, Tryptophan, and Phenylalanine Metabolism in an organism or community that the file does not name
Subsystem of SRR9275122.asm1 (Gibbons-Lab/2021_microbiome_course_data), a genome-scale metabolic model of an organism or community that the file does not name. It holds 21 reactions and 29 genes.
The model file names no subsystems; reactions are grouped by the subsystem or pathway that their identifiers have in BiGG, VMH, KEGG or MetaCyc, so a group may be only a fragment of its pathway.

reaction | equation | compartment | EC | gene rule | PMID
DDPA: 3-deoxy-D-arabino-heptulosonate 7-phosphate synthetase | D-Erythrose 4-phosphate + H2O + Phosphoenolpyruvate -> 2-Dehydro-3-deoxy-D-arabino-heptonate 7-phosphate + Phosphate | cytosol | 2.5.1.54 | k141_132_6 or k141_137_18 or k141_206_26 | -
DHQS: 3-dehydroquinate synthase | 2-Dehydro-3-deoxy-D-arabino-heptonate 7-phosphate -> 3-Dehydroquinate + Phosphate | cytosol | 4.2.3.4 | k141_285_6 or k141_50_22 | -
DHQTi: 3-dehydroquinate dehydratase, irreversible | 3-Dehydroquinate -> 3-Dehydroshikimate + H2O | cytosol | 4.2.1.10 | k141_285_6 or k141_331_99 or k141_79_66 | -
SHK3Dr: Shikimate dehydrogenase | 3-Dehydroshikimate + H+ + NADPH <-> NADP+ + Shikimate | cytosol | 1.1.1.25, 1.1.1.282 | k141_285_6 or k141_558_6 | -
SHKK: Shikimate kinase | ATP + Shikimate -> ADP + H+ + Shikimate 5-phosphate | cytosol | 2.7.1.71 | k141_285_6 or k141_50_22 or k141_531_25 | -
PSCVT: 3-phosphoshikimate 1-carboxyvinyltransferase | Phosphoenolpyruvate + Shikimate 5-phosphate <-> 5-O-(1-Carboxyvinyl)-3-phosphoshikimate + Phosphate | cytosol | 2.5.1.19 | k141_285_6 | -
CHORS: Chorismate synthase | 5-O-(1-Carboxyvinyl)-3-phosphoshikimate -> Chorismate + Phosphate | cytosol | 4.2.3.5 | k141_394_12 | -
ANS: Anthranilate synthase | Chorismate + L-Glutamine -> Anthranilate + L-Glutamate + H+ + Pyruvate | cytosol | 4.1.3.27 | k141_390_19 or k141_390_20 or (k141_390_19 and k141_390_20) or (k141_390_19 and k141_390_21) | -
ANPRT: Anthranilate phosphoribosyltransferase | Anthranilate + 5-Phospho-alpha-D-ribose 1-diphosphate -> Diphosphate + N-(5-Phospho-D-ribosyl)anthranilate | cytosol | 2.4.2.18 | k141_390_19 or k141_390_20 or k141_390_21 | -
PRAIi: Phosphoribosylanthranilate isomerase (irreversible) | N-(5-Phospho-D-ribosyl)anthranilate -> 1-(2-Carboxyphenylamino)-1-deoxy-D-ribulose 5-phosphate | cytosol | 5.3.1.24 | k141_390_22 or k141_390_23 or k141_96_6 | -
IGPS: Indole-3-glycerol-phosphate synthase | 1-(2-Carboxyphenylamino)-1-deoxy-D-ribulose 5-phosphate + H+ -> C'-(3-Indolyl)-glycerol 3-phosphate + CO2 + H2O | cytosol | 4.1.1.48 | k141_390_20 or k141_390_22 | -
TRPS1: Tryptophan synthase (indoleglycerol phosphate) | C'-(3-Indolyl)-glycerol 3-phosphate + L-Serine -> Glyceraldehyde 3-phosphate + H2O + L-Tryptophan | cytosol | 4.2.1.20 | k141_390_18 or k141_390_24 or (k141_390_18 and k141_390_24) or (k141_390_24 and k141_79_2) or (k141_390_18 and k141_390_24 and k141_79_2) | -
TRPAS2: Tryptophanase (L-tryptophan) | H2O + L-Tryptophan <-> Indole + Ammonium + Pyruvate | cytosol | 4.1.99.1 | k141_165_7 | -
TRPS2: Tryptophan synthase (indole) | Indole + L-Serine -> H2O + L-Tryptophan | cytosol | 4.2.1.122, 4.2.1.20 | k141_390_18 or k141_79_2 or (k141_390_18 and k141_390_24) | -
TRPS3: Tryptophan synthase (indoleglycerol phosphate) | C'-(3-Indolyl)-glycerol 3-phosphate -> Glyceraldehyde 3-phosphate + Indole | cytosol | 4.1.2.8, 4.2.1.20 | k141_390_18 or k141_390_24 or (k141_390_18 and k141_390_24) | -
PHETA1: Phenylalanine transaminase | 2-Oxoglutarate + L-Phenylalanine <-> L-Glutamate + Phenylpyruvate | cytosol | 2.6.1.1, 2.6.1.5, 2.6.1.57, 2.6.1.9 | k141_132_5 or k141_185_38 or k141_246_7 or k141_367_4 or k141_460_7 or k141_531_42 or k141_90_3 | -
TYRTA: Tyrosine transaminase | 2-Oxoglutarate + L-Tyrosine <-> 3-(4-Hydroxyphenyl)pyruvate + L-Glutamate | cytosol | 2.6.1.1, 2.6.1.5, 2.6.1.57, 2.6.1.9 | k141_132_5 or k141_185_38 or k141_246_7 or k141_367_4 or k141_460_7 or k141_531_42 or k141_90_3 | -
TYRTAi: Tyrosine transaminase  irreversible | 3-(4-Hydroxyphenyl)pyruvate + L-Glutamate -> 2-Oxoglutarate + L-Tyrosine | cytosol | 2.6.1.1, 2.6.1.5, 2.6.1.57, 2.6.1.9 | k141_246_7 or k141_90_3 | -
CHORM: Chorismate mutase | Chorismate -> Prephenate | cytosol | 5.4.99.5 | k141_132_4 or k141_137_17 or k141_206_26 | -
PPND: Prephenate dehydrogenase | NAD+ + Prephenate -> 3-(4-Hydroxyphenyl)pyruvate + CO2 + NADH | cytosol | 1.3.1.12 | k141_137_17 | -
PPNDH: Prephenate dehydratase | H+ + Prephenate -> CO2 + H2O + Phenylpyruvate | cytosol | 4.2.1.51, 4.2.1.91 | k141_132_4 | -

Genes: k141_390_19, k141_390_20, k141_390_21, k141_132_4, k141_137_17, k141_206_26, k141_394_12, k141_132_6, k141_137_18, k141_285_6, k141_50_22, k141_331_99, k141_79_66, k141_390_22, k141_132_5, k141_185_38, k141_246_7, k141_367_4, k141_460_7, k141_531_42, k141_90_3, k141_390_23, k141_96_6, k141_558_6, k141_531_25, k141_165_7, k141_390_18, k141_390_24, k141_79_2